AGORA2 Bacillus mycoides VDM019: Arginine and proline metabolism
Organism: Bacillus mycoides VDM019
47 reactions and 81 genes.

reaction | equation | compartment | EC | gene rule | PMID
5DOAN: 5-deoxyadenosine nuclosidase | 5-Deoxyadenosine + Water => 5-deoxyribose + Adenine | cytosol | - | - | -
ACOCT: N-acetylornithine carbamoyltransferase | N(2)-acetyl-L-ornithine + Carbamoyl phosphate => N-Acetyl-L-citrulline + hydrogenphosphate | cytosol | 2.1.3.9 | WP_016127429.1 or IKK_RS16835 | -
ACOTA: acetylornithine transaminase | N(2)-acetyl-L-ornithine + 2-Oxoglutarate <=> 2-acetamido-5-oxopentanoate + L-glutamate | cytosol | 2.6.1.11 | 1053246.3.4028_7.peg | -
GLU5K: glutamate 5-kinase | ATP + L-glutamate => ADP + L-Glutamate 5-phosphate | cytosol | 2.7.2.11 | 1053246.3.2782.peg | -
G5SDr: Glutamate-5-semialdehyde dehydrogenase, reversible | L-Glutamate 5-phosphate + proton + Nicotinamide adenine dinucleotide phosphate - reduced <=> L-Glutamate 5-semialdehyde + Nicotinamide adenine dinucleotide phosphate + hydrogenphosphate | cytosol | 1.2.1.41 | 1053246.3.2781.peg | -
ORNTAC: ornithine transacetylase | N(2)-acetyl-L-ornithine + L-glutamate <=> N-acetyl-L-glutamate(2-) + Ornithine | cytosol | 2.3.1.35 | 1053246.3.2050_17.peg | -
ACGK: acetylglutamate kinase | N-acetyl-L-glutamate(2-) + ATP => N-acetyl-L-gamma-glutamyl phosphate(3-) + ADP | cytosol | 2.7.2.8 | 1053246.3.4027_19_1.peg | -
ARGAMDTR: L-Arginine:glycine amidinotransferase | 4-Aminobutanoate + L-arginine <=> 4-Guanidinobutanoate + Ornithine | cytosol | - | IKK_RS02675 or IKK_RS15435 | -
4GBTAH: 4-Guanidinobutanoate amidinohydrolase | 4-Guanidinobutanoate + Water <=> 4-Aminobutanoate + Urea | cytosol | - | IKK_RS21085 | -
UREA: urease | Water + 2 proton + Urea => Carbon dioxide + 2 Ammonium | cytosol | 3.5.1.5 | (IKK_RS16585 and IKK_RS16595 and IKK_RS16590) or ((IKK_RS16580 or WP_002146294.1) and (WP_002185160.1 or IKK_RS16565) and (WP_002185158.1 or IKK_RS16575) and (WP_002185159.1 or IKK_RS16570)) | -
ORNCD: ornithine cyclodeaminase | Ornithine => Ammonium + L-proline | cytosol | 4.3.1.12 | 1053246.3.749.peg | -
P5CRyr: L-ProlineNADP+ 5-oxidoreductase | Nicotinamide adenine dinucleotide phosphate + L-proline <=> 1-Pyrroline-5-carboxylate + 2 proton + Nicotinamide adenine dinucleotide phosphate - reduced | cytosol | 1.5.1.2 | (IKK_RS13470 or WP_002168136.1 or IKK_RS00565 or WP_016126458.1 or WP_002066991.1 or IKK_RS19380) or IKK_RS20330 | -
PAOOX: L-Proline,2-oxoglutarate:oxygen oxidoreductase (4-hydroxylating) | 2-Oxoglutarate + O2 + L-proline => trans-4-hydroxy-L-proline + Carbon dioxide + Succinate | cytosol | 1.14.11.2 | IKK_RS19880 | -
4HPROI: trans-4-Hydroxy-L-proline 2-epimerase | trans-4-hydroxy-L-proline <=> cis-4-Hydroxy-D-proline | cytosol | 5.1.1.8 | IKK_RS12680 | -
4HPROOX: cis-4-Hydroxy-D-proline:oxygen oxidoreductase (deaminating) | cis-4-Hydroxy-D-proline + O2 => 1-Pyrroline-4-hydroxy-2-carboxylate + Hydrogen peroxide + proton | cytosol | 1.4.3.3 | IKK_RS12685 | -
1P4H2CBXLAH: 1-Pyrroline-4-hydroxy-2-carboxylate aminohydrolase (decyclizing) | 1-Pyrroline-4-hydroxy-2-carboxylate + Water + proton <=> 2,5-Dioxopentanoate + Ammonium | cytosol | 3.5.4.22 | IKK_RS12670 or IKK_RS19250 | -
PROD3: Proline dehydrogenase (trans-4-Hydroxy-L-proline) | trans-4-hydroxy-L-proline + Flavin adenine dinucleotide oxidized <=> L-1-Pyrroline-3-hydroxy-5-carboxylate + Flavin adenine dinucleotide reduced + proton | cytosol | 1.5.99.8 | IKK_RS26060 | -
PRO1x: L-ProlineNAD+ 5-Oxidoreductase | Nicotinamide adenine dinucleotide + L-proline => 1-Pyrroline-5-carboxylate + 2 proton + Nicotinamide adenine dinucleotide - reduced | cytosol | 1.5.1.2, 1.5.99.8 | IKK_RS00565 or WP_016126458.1 or WP_002066991.1 or IKK_RS19380 or WP_002168136.1 or IKK_RS13470 | -
PROD2: Proline Dehydrogenase | Flavin adenine dinucleotide oxidized + L-proline => 1-Pyrroline-5-carboxylate + Flavin adenine dinucleotide reduced + proton | cytosol | 1.5.-.-, 1.5.99.8 | IKK_RS26060 | -
PROLR: proline racemase | L-proline <=> D-proline | cytosol | 5.1.1.4 | (WP_016126624.1 or WP_016120361.1) or IKK_RS12680 | -
ORNTA: ornithine transaminase | 2-Oxoglutarate + Ornithine => L-Glutamate 5-semialdehyde + L-glutamate | cytosol | 2.6.1.13 | IKK_RS04975 | -
ADMDC: Adenosylmethionine Decarboxylase | S-Adenosyl-L-methionine + proton => S-Adenosylmethioninamine + Carbon dioxide | cytosol | 4.1.1.50 | IKK_RS21470 or IKK_RS25095 | -
ALPHNH: allophanate hydrolase | Allophanate + Water + 3 proton => 2 Carbon dioxide + 2 Ammonium | cytosol | 3.5.1.54 | IKK_RS13940 and IKK_RS13945 | -
AMID: amidase | 4-Guanidinobutanamide + Water => 4-Guanidinobutanoate + Ammonium | cytosol | 3.5.1.4 | IKK_RS18860 | -
AMID2: amidase | Water + 2-Phenylacetamide => Ammonium + phenylacetate | cytosol | 3.5.1.4 | IKK_RS18860 | -
AMID4: amidase | Acetamide + Water => Acetate + Ammonium | cytosol | 3.5.1.4 | IKK_RS18860 | -
AMID5: amidase | Acrylamide + Water => acrylate + Ammonium | cytosol | 3.5.1.4 | IKK_RS18860 | -
ARGDC: arginine decarboxylase | L-arginine + proton => agmatinium(2+) + Carbon dioxide | cytosol | 4.1.1.19 | IKK_RS18495 or WP_002128878.1 or WP_016127594.1 | -
AGMD: Agmantine deiminase | agmatinium(2+) + Water => N-Carbamoylputrescine + Ammonium | cytosol | 3.5.3.12 | WP_016127382.1 | -
AGMT: agmatinase | agmatinium(2+) + Water => Putrescine + Urea | cytosol | 3.5.3.11 | IKK_RS24120 or WP_002016350.1 | -
PSCNABT: Spermidine:putrescine 4-aminobutyltransferase | Putrescine + Spermidine <=> trimethylenediaminium + Homospermidine | cytosol | - | (WP_002184958.1 or IKK_RS19980) or WP_002184489.1 | -
PTRCABT: Putrescine:putrescine 4-aminobutyltransferase (ammonia-forming) | 2 Putrescine <=> Homospermidine + Ammonium | cytosol | - | IKK_RS19980 or WP_002184958.1 | -
PTRCTA: Putrescine Transaminase | 2-Oxoglutarate + Putrescine => 4-Aminobutanal + L-glutamate | cytosol | 2.6.1.29 | WP_002188891.1 or IKK_RS06085 | -
CRTNIH: Creatinine iminohydrolase | creatinine + Water + proton <=> N-Methylhydantoin + Ammonium | cytosol | - | IKK_RS19260 | -
EHGLAT: L-Erythro-4-Hydroxyglutamate:2-Oxoglutarate Aminotransferase | 2-Oxoglutarate + erythro-4-hydroxy-L-glutamate(1-) => 4-hydroxy-2-oxoglutarate(2-) + L-glutamate | cytosol | 2.6.1.1 | IKK_RS17190 or WP_002011860.1 or IKK_RS13770 or IKK_RS07010 or IKK_RS08740 | -
GGGABADr: gamma-glutamyl-gamma aminobutyric acid dehydrogenase | gamma-glutamyl-gamma-butyraldehyde + Water + Nicotinamide adenine dinucleotide phosphate <=> gamma-glutamyl-gamma aminobutyric acid + 2 proton + Nicotinamide adenine dinucleotide phosphate - reduced | cytosol | 1.2.1.- | WP_016126917.1 or IKK_RS10565 or WP_002014577.1 or IKK_RS17415 | -
GGGABAH: gamma-glutamyl-gamma-aminobutyric acid hydrolase | gamma-glutamyl-gamma aminobutyric acid + Water => 4-Aminobutanoate + L-glutamate | cytosol | 3.5.1.94 | WP_002184823.1 | -
GGGABARr: Gamma-glutamyl-gamma aminobutyric acid dehydrogenase, NAD | gamma-glutamyl-gamma-butyraldehyde + Water + Nicotinamide adenine dinucleotide <=> gamma-glutamyl-gamma aminobutyric acid + 2 proton + Nicotinamide adenine dinucleotide - reduced | cytosol | 1.2.1.- | IKK_RS17415 or WP_002014577.1 or WP_016126917.1 or IKK_RS10565 | -
MBPAOMT: S-Adenosyl-L-methionine:[myelin-basic-protein]-arginine N-omega methyltransferase | S-Adenosyl-L-methionine + [Myeline basic protein] L-arginine <=> S-Adenosyl-L-homocysteine + proton + [Myeline basic protein] N(omega)-methyl-L-arginine | cytosol | - | WP_002184959.1 | -
MTAN: methylthioadenosine nucleosidase | 5-Methylthioadenosine + Water => 5-Methylthio-D-ribose + Adenine | cytosol | 3.2.2.16 | (IKK_RS12845 or IKK_RS11380 or IKK_RS12850 or IKK_RS20535) and (IKK_RS20535 or IKK_RS12850 or IKK_RS11380 or IKK_RS12845) | -
MTRK: 5-methylthioribose kinase | 5-Methylthio-D-ribose + ATP => 5-Methylthio-5-deoxy-D-ribose 1-phosphate + ADP + proton | cytosol | 2.7.1.100 | (IKK_RS01305 or IKK_RS18855) or (WP_002185022.1 or WP_016126498.1) | -
MTRI: 5-Methylthioribose-1-Phosphate Isomerase | 5-Methylthio-5-deoxy-D-ribose 1-phosphate <=> 5-Methylthio-5-deoxy-D-ribulose 1-phosphate | cytosol | 5.3.1.23 | IKK_RS01310 or IKK_RS18850 | -
MDRPD: 5-Methylthio-5-Deoxy-D-Ribulose 1-Phosphate Dehydratase | 5-Methylthio-5-deoxy-D-ribulose 1-phosphate => 2,3-diketo-5-methylthio-1-phosphopentane + Water | cytosol | 4.2.1.109 | IKK_RS18880 | -
NOS1: Nitric Oxide Synthase (Intermediate Forming) | L-arginine + proton + Nicotinamide adenine dinucleotide phosphate - reduced + O2 => Water + Nicotinamide adenine dinucleotide phosphate + N-(omega)-Hydroxyarginine | cytosol | 1.14.13.39 | WP_002089906.1 or IKK_RS23745 | -
NWHARGOX: N-(omega)-Hydroxyarginine,NADPH:oxygen oxidoreductase (nitric-oxide-forming) | Nicotinamide adenine dinucleotide phosphate - reduced + 2 N-(omega)-Hydroxyarginine + 2 O2 => 2 L-citrulline + 2 Water + proton + Nicotinamide adenine dinucleotide phosphate + 2 Nitric oxide | cytosol | 1.14.13.165 | IKK_RS23745 or WP_002089906.1 | -
SPMDAT1: Spermidine acetyltransferase | Acetyl-CoA + Spermidine => N(1)-acetylspermidinium(2+) + Coenzyme A + proton | cytosol | 2.3.1.57 | IKK_RS25750 or WP_002112781.1 | -
SPMDAT2: Spermidine acetyltransferase (N8) | Acetyl-CoA + Spermidine => Coenzyme A + proton + N(8)-acetylspermidinium(2+) | cytosol | 2.3.1.57, 2.6.1.29 | IKK_RS25750 or WP_002112781.1 | -

Genes: IKK_RS12670, IKK_RS19250, IKK_RS21085, IKK_RS12680, IKK_RS12685, 1053246.3.4027_19_1.peg, WP_016127429.1, IKK_RS16835, 1053246.3.4028_7.peg, IKK_RS21470, IKK_RS25095, WP_016127382.1, IKK_RS24120, WP_002016350.1, IKK_RS13940, IKK_RS13945, IKK_RS18860, IKK_RS02675, IKK_RS15435, IKK_RS18495, WP_002128878.1, WP_016127594.1, IKK_RS19260, IKK_RS17190, WP_002011860.1, IKK_RS13770, IKK_RS07010, IKK_RS08740, 1053246.3.2781.peg, WP_016126917.1, IKK_RS10565, WP_002014577.1, IKK_RS17415, WP_002184823.1, 1053246.3.2782.peg, WP_002184959.1, IKK_RS18880, IKK_RS12845, IKK_RS11380, IKK_RS12850, IKK_RS20535, IKK_RS01310, IKK_RS18850, IKK_RS01305, IKK_RS18855, WP_002185022.1, WP_016126498.1, WP_002089906.1, IKK_RS23745, 1053246.3.749.peg, IKK_RS04975, 1053246.3.2050_17.peg, IKK_RS13470, WP_002168136.1, IKK_RS00565, WP_016126458.1, WP_002066991.1, IKK_RS19380, IKK_RS20330, IKK_RS19880, IKK_RS26060, WP_016126624.1, WP_016120361.1, WP_002184958.1, IKK_RS19980, WP_002184489.1, WP_002188891.1, IKK_RS06085, IKK_RS25750, WP_002112781.1, IKK_RS16585, IKK_RS16595, IKK_RS16590, IKK_RS16580, WP_002146294.1, WP_002185160.1, IKK_RS16565, WP_002185158.1, IKK_RS16575, WP_002185159.1, IKK_RS16570